L_lactis_NZ9000 (DriesClose/Validation-PaRMMoSaHN): L-glutamine biosynthesis I
Organism: an organism or community that the file does not name
3 reactions and 1 gene.

reaction | equation | compartment | EC | gene rule | PMID
rxn00187_c0: L-Glutamate:ammonia ligase (ADP-forming) | ATP + L-Glutamate + NH3 => Phosphate + H+ + ADP + L-Glutamine | cytosol | 6.3.1.2 | KDHFCO_12920 | -
rxn31278_c0: glutamine synthetase, putative | ATP + NH3 + Undecaprenyl-diphospho-N-acetylmuramoyl-(N-acetylglucosamine)-L-alanyl-D-glutamyl-L-lysyl-D-alanyl-D-alanine => Phosphate + H+ + ADP + Undecaprenyl-diphospho-N-acetylmuramoyl-(N-acetylglucosamine)-L-alanyl-D-glutaminyl-L-lysyl-D-alanyl-D-alanine | cytosol | 6.3.1.2 | KDHFCO_12920 | -
rxn31279_c0: glutamine synthetase, putative | ATP + NH3 + Undecaprenyl-diphospho-N-acetylmuramoyl--N-acetylglucosamine-L-ala-D-glu-meso-2-6-diaminopimeloyl-D-ala-D-ala => Phosphate + H+ + ADP + Undecaprenyl-diphospho-N-acetylmuramoyl-(N-acetylglucosamine)-L-alanyl-D-glutaminyl-meso-2,6-diaminopimeloyl-D-alanyl-D-alanine | cytosol | 6.3.1.2 | KDHFCO_12920 | -